Propanoate metabolism in Stenotrophomonas maltophilia RR 10
Subsystem of AGORA2 Stenotrophomonas maltophilia RR 10, a genome-scale metabolic model of Stenotrophomonas maltophilia RR 10, version 2.01. It holds 13 reactions and 23 genes.

1. 2-Hydroxybutyrate:NAD+ Oxidoreductase (2HBO), EC 1.1.1.27
   2-Hydroxybutyrate + NAD+ <=> 2-Oxobutanoate + H+ + NADH  (cytosol)
   Genes: STMAL_RS0112645

2. Acetoacetyl Coenzyme A:Acetate Coa-Transferase (AACOAT), EC 6.2.1.16
   Acetoacetate + ATP + CoA => Acetoacetyl-CoA + AMP + Diphosphate  (cytosol)
   Genes: unknown gene and (WP_010482498.1 or STMAL_RS0118125)

3. Acetate Coenzyme A Ligase (ADP-Forming) (ACCOAL), EC 6.2.1.13
   ATP + CoA + Propionate => ADP + phosphate + Propanoyl-CoA  (cytosol)
   Genes: (WP_019337936.1 or STMAL_RS0113060) and (STMAL_RS0106555 or WP_019337043.1)

4. 2-Methylcitrate Synthase (MCITS), EC 2.3.3.5
   H2O + Oxaloacetate + Propanoyl-CoA => 2-methylcitrate(3-) + CoA + H+  (cytosol)
   Genes: (STMAL_RS0119645 or WP_010482770.1) or STMAL_RS0110915

5. 2-methylcitrate dehydratase (MCITD), EC 4.2.1.79
   2-methylcitrate(3-) => (Z)-but-2-ene-1,2,3-tricarboxylate + H2O  (cytosol)
   Genes: (STMAL_RS0119620 or WP_019338674.1) or STMAL_RS0119640

6. 2-methylisocitrate dehydratase (MICITD), EC 4.2.1.99
   (Z)-but-2-ene-1,2,3-tricarboxylate + H2O => (2S,3R)-3-hydroxybutane-1,2,3-tricarboxylate  (cytosol)

7. methylisocitrate lyase (MCITL2), EC 4.1.3.30
   (2S,3R)-3-hydroxybutane-1,2,3-tricarboxylate <=> Pyruvate + Succinate  (cytosol)
   Genes: STMAL_RS0119650 or WP_019338678.1

8. Malonyl CoA pyruvate carboxytransferase (MALCOAPYRCT)
   Malonyl-CoA + Pyruvate <=> Acetyl-CoA + Oxaloacetate  (cytosol)
   Genes: WP_019337122.1 or STMAL_RS0107130

9. S 2 Methyl 3 oxopropanoyl CoA pyruvate carboxyltransferase (PYRCT)
   (S)-methylmalonyl-CoA(5-) + Pyruvate <=> Oxaloacetate + Propanoyl-CoA  (cytosol)
   Genes: WP_019337122.1 or STMAL_RS0107130

10. Acetyl Coenzyme A Synthase (Propionate) (ACS2), EC 6.2.1.17
   ATP + CoA + Propionate => AMP + Propanoyl-CoA + Diphosphate  (cytosol)
   Genes: WP_019337043.1 or STMAL_RS0106555

11. ATP:branched-chain-fatty-acid 1-phosphotransferase (BFAPT)
   ATP + H+ + Isobutyrate, 2-Methylpropanoate <=> 2-Methylpropanoyl phosphate + ADP  (cytosol)
   Genes: WP_019337092.1

12. (S)-Methylmalonyl-CoA hydrolase (MMCOAH)
   H2O + (S)-methylmalonyl-CoA(5-) <=> Methylmalonate + CoA + H+  (cytosol)
   Genes: STMAL_RS0111875

13. 3-Oxopropanoate:NADP+ oxidoreductase (decarboxylating, CoA-acetylating) (MMSAD5)
   CoA + 3-oxopropanoate + NADP+ <=> H+ + Malonyl-CoA + NADPH  (cytosol)
   Genes: STMAL_RS0106695 or WP_019336665.1_A or STMAL_RS0103095 or WP_019336665.1_B

Genes: STMAL_RS0112645, WP_010482498.1, STMAL_RS0118125, WP_019337936.1, STMAL_RS0113060, STMAL_RS0106555, WP_019337043.1, WP_019337092.1, WP_019337122.1, STMAL_RS0107130, STMAL_RS0119620, WP_019338674.1, STMAL_RS0119640, STMAL_RS0119650, WP_019338678.1, STMAL_RS0119645, WP_010482770.1, STMAL_RS0110915, STMAL_RS0111875, STMAL_RS0106695, WP_019336665.1_A, STMAL_RS0103095, WP_019336665.1_B